reduced_model_S14 (LewisLabUCSD/iCHO3K): GLYCINE, SERINE, ALANINE AND THREONINE METABOLISM
Organism: an organism or community that the file does not name
19 reactions and 24 genes.

reaction | equation | compartment | EC | gene rule | PMID
2AMACHYD: 2-Aminoacrylate hydrolysis | h2o + 2-aminoacrylate => ammonium + pyruvate | cytosol | 4.3.1.17 | Sds or Sdsl | -
r0160: L-Serine:pyruvate aminotransferase Glycine, serine and threonine metabolism EC:2.6.1.51 | pyruvate + l-serine => l-alanine + hydroxypyruvate | cytosol | - | Agxt | -
ALR: Aldose reductase | h2o + NADP+ + methylglyoxal => 2 H+ + NADPH + pyruvate | cytosol | 1.2.1.19, 1.2.1.23, 1.2.1.49 | Akr1b1 | -
BETALDHx: p-cumic alcohol:NAD+ oxidoreductase Glycine, serine and threonine metabolism EC:1.2.1.8 | h2o + NAD+ + betaine aldehyde <=> 2 H+ + NADH + glycine betaine | cytosol | 1.2.1.8 | Aldh7a1 or Aldh9a1 | -
r0553: p-Cumic alcohol:NADP+ oxidoreductase Glycine, serine and threonine metabolism EC:1.2.1.8 | h2o + NADP+ + betaine aldehyde <=> 2 H+ + NADPH + glycine betaine | cytosol | - | Aldh7a1 | -
CHOLD2m: choline dehydrogenase (FAD acceptor), mitochondrial | FAD + choline c5h14no => FADH2 + betaine aldehyde | mitochondrion | 1.1.99.1 | Chdh | -
BETALDHxm: betaine-aldehyde dehydrogenase, mitochondrial | h2o + NAD+ + betaine aldehyde => 2 H+ + NADH + glycine betaine | mitochondrion | 1.2.1.8 | Aldh7a1 | -
GHMT2rm: glycine hydroxymethyltransferase, reversible, mitochondrial | 5,6,7,8-tetrahydrofolate + l-serine <=> glycine + h2o + 5,10-methylenetetrahydrofolate | mitochondrion | 2.1.2.1 | Shmt2 or Shmt1 | -
ALASm: 5-aminolevulinate synthase | glycine + H+ + succinyl-coa => CoA + co2 + 5-amino-4-oxopentanoate | mitochondrion | 2.3.1.37 | Alas2 or Alas1 | -
GCCam: glycine-cleavage complex (lipoylprotein), mitochondrial | glycine + H+ + lipoylprotein s2x <=> co2 + s aminomethyldihydrolipoylprotein ch6ns2x | mitochondrion | 1.4.4.2 | Gldc and (Gcsh or LOC100756550) | -
GCCbim: glycine-cleavage complex (lipoylprotein) irreversible, mitochondrial | 5,6,7,8-tetrahydrofolate + s aminomethyldihydrolipoylprotein ch6ns2x => ammonium + 5,10-methylenetetrahydrofolate + dihydrolipolprotein h2s2x | mitochondrion | 2.1.2.10 | Amt and (Gcsh or LOC100756550) | -
GCCcm: glycine-cleavage complex (lipoylprotein), mitochondrial | NAD+ + dihydrolipolprotein h2s2x <=> H+ + NADH + lipoylprotein s2x | mitochondrion | 1.8.1.4 | Dld or LOC100774281 | -
HMR_7703: Glycolate:Oxygen 2-Oxidoreductase | o2 + glycolate c2h3o3 => hydrogen peroxide + glyoxylate | cytosol | - | Hao1 or Hao2 | -
PGCD: phosphoglycerate dehydrogenase | NAD+ + 3-phospho-d-glycerate => H+ + NADH + 3-phosphohydroxypyruvate | cytosol | 1.1.1.95 | Phgdh | -
PSERT: phosphoserine transaminase | l-glutamate(1-) + 3-phosphohydroxypyruvate => 2-oxoglutarate + o-phospho-l-serine | cytosol | 2.6.1.52 | Psat1 | -
PSP_L: phosphoserine phosphatase (L-serine) | h2o + o-phospho-l-serine => phosphate + l-serine | cytosol | 3.1.3.3 | Psph | -
SERR: serine racemase | l-serine <=> d-serine | cytosol | 5.1.1.10, 5.1.1.18 | Srr | -
SPAm: serine-pyruvate aminotransferase | pyruvate + l-serine => l-alanine + hydroxypyruvate | mitochondrion | - | Agxt2 | -
GCC2cm: dihydrolipoamide dehydrogenase | NAD+ + dihydrolipoamide c8h17nos2 <=> H+ + NADH + lipoamide c8h15nos2 | mitochondrion | 1.8.1, 1.8.1.4 | Dld and (Gcsh or LOC100756550) | -

Genes: Sds, Sdsl, Alas2, Alas1, Akr1b1, Aldh7a1, Aldh9a1, Chdh, Gldc, Gcsh, LOC100756550, Amt, Dld, LOC100774281, Shmt2, Shmt1, Hao1, Hao2, Phgdh, Psat1, Psph, Agxt, Srr, Agxt2